One subsystem of Shewanella_sp_A9_bc55_testmultiplegenomes (TheMEMOLab/SalmonMicrobialGenomeAtlas_SMGA), a genome-scale metabolic model of an organism or community that the file does not name: 10 reactions and 12 genes.

1. Alanine glyoxylate aminotransferase (irreversible), EC 2.6.1.44
   L-alanine + glyoxylate => Glycine + Pyruvate  (cytosol)
   Genes: Shewanella_sp._A9_bc55__testmultiplegenomes.RAST.CDS.2511

2. Alanine dehydrogenase (EC 1.4.1.1)
   L-alanine + H2O + NAD+ <=> H+ + NADH + Ammonium + Pyruvate  (cytosol)
   Genes: Shewanella_sp._A9_bc55__testmultiplegenomes.RAST.CDS.552

3. Alanine Racemase, EC 5.1.1.1
   L-alanine <=> D-alanine  (cytosol)
   Genes: Shewanella_sp._A9_bc55__testmultiplegenomes.RAST.CDS.3984 or Shewanella_sp._A9_bc55__testmultiplegenomes.RAST.CDS.594

4. D-alanine--D-alanine ligase (EC 6.3.2.4)
   2 D-alanine + ATP => ADP + D-Alanyl-D-alanine + H+ + phosphate  (cytosol)
   Genes: Shewanella_sp._A9_bc55__testmultiplegenomes.RAST.CDS.468

5. aspartase racemase, EC 5.1.1.13
   D-aspartate <=> L-aspartate  (cytosol)
   Genes: Shewanella_sp._A9_bc55__testmultiplegenomes.RAST.CDS.594

6. Argininosuccinate Synthase, EC 6.3.4.5
   L-aspartate + ATP + L-citrulline => AMP + N(omega)-(L-Arginino)succinate + H+ + Diphosphate  (cytosol)
   Genes: Shewanella_sp._A9_bc55__testmultiplegenomes.RAST.CDS.2850

7. Argininosuccinate Lyase, EC 4.3.2.1
   N(omega)-(L-Arginino)succinate <=> L-arginine + Fumarate  (cytosol)
   Genes: Shewanella_sp._A9_bc55__testmultiplegenomes.RAST.CDS.2849

8. Asparagine Synthase (Glutamine-Hydrolysing), EC 6.3.5.4
   L-aspartate + ATP + L-glutamine + H2O => AMP + L-asparagine + L-glutamate + H+ + Diphosphate  (cytosol)
   Genes: Shewanella_sp._A9_bc55__testmultiplegenomes.RAST.CDS.66

9. L-Asparagine Amidohydrolase / Cyanoamino Acid Metabolism / Nitrogen Metabolism Ec:3.5.1.1 Ec:3.5.1.38
   L-asparagine + H2O => L-aspartate + Ammonium  (cytosol)
   Genes: Shewanella_sp._A9_bc55__testmultiplegenomes.RAST.CDS.748

10. Aspartate Transaminase, EC 2.6.1.1
   2-Oxoglutarate + L-aspartate <=> L-glutamate + Oxaloacetate  (cytosol)
   Genes: Shewanella_sp._A9_bc55__testmultiplegenomes.RAST.CDS.559 or (Shewanella_sp._A9_bc55__testmultiplegenomes.RAST.CDS.721 or Shewanella_sp._A9_bc55__testmultiplegenomes.RAST.CDS.559 or Shewanella_sp._A9_bc55__testmultiplegenomes.RAST.CDS.720)

Subsystem: Alanine and aspartate metabolism